3-hydroxypropanoate cycle in Betaproteobacteria bacterium
Subsystem of Betaproteobacteria_bacterium (AuReMe/HoloInteract), a genome-scale metabolic model of Betaproteobacteria bacterium. It holds 6 reactions and 11 genes.

1. methylmalonyl-CoA mutase
   (R)-methylmalonyl-CoA <-> succinyl-CoA  (cytosol)
   Genes: IPN24_12970

2. acyl-CoA carboxylase subunit beta
   ATP + propanoyl-CoA + hydrogencarbonate <-> H+ + (S)-methylmalonyl-CoA + phosphate + ADP  (cytosol)
   Genes: (IPN24_01555) or (IPN24_12960)

3. malonic semialdehyde reductase
   3-oxopropanoate + NADPH + H+ -> 3-hydroxypropanoate + NADP+  (cytosol)
   Genes: IPN24_04610

4. carbonic anhydrase
   hydrogencarbonate + H+ <-> CO2 + H2O  (cytosol)
   Genes: (IPN24_09245) or (IPN24_10950) or (IPN24_17810)

5. acetyl-CoA carboxylase biotin carboxylase subunit
   hydrogencarbonate + a [biotin carboxyl-carrier-protein dimer]-N6-biotinyl-L-lysine + ATP -> phosphate + a [carboxyl-carrier protein dimer]-N6-carboxybiotinyl-L-lysine + ADP + H+  (cytosol)
   Genes: (IPN24_19715) or (IPN24_06395) or (IPN24_12955)

6. acetyl-CoA carboxylase carboxyltransferase subunit beta
   acetyl-CoA + a [carboxyl-carrier protein dimer]-N6-carboxybiotinyl-L-lysine -> malonyl-CoA + a [biotin carboxyl-carrier-protein dimer]-N6-biotinyl-L-lysine  (cytosol)
   Genes: IPN24_13215